Nitrogen metabolism in Bacteroidales bacterium 45-6
Subsystem of 1895719.0 (lanl/friendlyNets), a genome-scale metabolic model of Bacteroidales bacterium 45-6. It holds 4 reactions and 4 genes.
The model file names no subsystems; reactions are grouped by the subsystem or pathway that their identifiers have in BiGG, VMH, KEGG or MetaCyc, so a group may be only a fragment of its pathway.

reaction | equation | compartment | EC | gene rule | PMID
rxn00102_c0: carbonate hydro-lyase (carbon-dioxide-forming) | H+ + H2CO3 <=> H2O + CO2 | cytosol | 4.2.1.1 | OJU49730.1 | -
rxn00109_c0: ammonia:NAD+ oxidoreductase | H2O + NAD + NH3 <=> Hydroxylamine + NADH + 2 H+ | cytosol | 1.7.1.10, 1.7.99.1 | OJU51150.1 | -
rxn06874_c0: reduced ferredoxin:dinitrogen oxidoreductase (ATP-hydrolysing) | N2 + 16 H2O + 16 ATP + 8 Reducedferredoxin => 16 ADP + 16 Phosphate + 2 NH3 + 6 H+ + 8 Oxidizedferredoxin + H2 | cytosol | 1.18.6.1 | OJU36498.1 or OJU39633.1 | -
rxn05064_c0: carbamate hydro-lyase | Carbamate + 2 H+ => CO2 + NH3 | cytosol | 3.5.1.110, 4.2.1.104 | - | -

Genes: OJU49730.1, OJU51150.1, OJU36498.1, OJU39633.1